Cardiolipin Biosynthesis CL(i-12:0/18:2(9Z,11Z)/a-21:0/i-15:0)[rac] (PW419076)

Organism: Mus musculus
Category: Metabolic
Propagated by homology from PW359375

Summary:
Cardiolipin (CL) is an important component of the inner mitochondrial membrane where it constitutes about 20% of the total lipid composition. It is essential for the optimal function of numerous enzymes that are involved in mitochondrial energy metabolism (Wikipedia). Cardiolipin biosynthesis occurs mainly in the mitochondria, but there also exists an alternative synthesis route for CDP-diacylglycerol that takes place in the endoplasmic reticulum. This second route may supplement this pathway. All membrane-localized enzymes are coloured dark green in the image. First, dihydroxyacetone phosphate (or glycerone phosphate) from glycolysis is used by the cytosolic enzyme glycerol-3-phosphate dehydrogenase [NAD(+)] to synthesize sn-glycerol 3-phosphate. Second, the mitochondrial outer membrane enzyme glycerol-3-phosphate acyltransferase esterifies an acyl-group to the sn-1 position of sn-glycerol 3-phosphate to form 1-acyl-sn-glycerol 3-phosphate (lysophosphatidic acid or LPA). Third, the enzyme 1-acyl-sn-glycerol-3-phosphate acyltransferase converts LPA into phosphatidic acid (PA or 1,2-diacyl-sn-glycerol 3-phosphate) by esterifying an acyl-group to the sn-2 position of the glycerol backbone. PA is then transferred to the inner mitochondrial membrane to continue cardiolipin synthesis. Fourth, magnesium-dependent phosphatidate cytidylyltransferase catalyzes the conversion of PA into CDP-diacylglycerol. Fifth, CDP-diacylglycerol--glycerol-3-phosphate 3-phosphatidyltransferase synthesizes phosphatidylglycerophosphate (PGP). Sixth, phosphatidylglycerophosphatase and protein-tyrosine phosphatase dephosphorylates PGP to form phosphatidylglycerol (PG). Last, cardiolipin synthase catalyzes the synthesis of cardiolipin by transferring a phosphatidyl group from a second CDP-diacylglycerol to PG. It requires a divalent metal cation cofactor.

Proteins:
Glycerol-3-phosphate dehydrogenase [NAD(+)], cytoplasmic (Gpd1, P13707); Glycerol-3-phosphate dehydrogenase [NAD(+)], cytoplasmic (Gpd1, Q5DTS5); 1-Acyl-sn-glycerol-3-phosphate acyltransferase epsilon (Agpat5, Q9D1E8); 1-acyl-sn-glycerol-3-phosphate acyltransferase epsilon (Agpat5, Q8CGN6); Phosphatidate cytidylyltransferase 2 (Cds2, Q99L43); Phosphatidate cytidylyltransferase 2 (Cds2, Q6NSU1); CDP-diacylglycerol--glycerol-3-phosphate 3-phosphatidyltransferase, mitochondrial (Pgs1, Q8BHF7); CDP-diacylglycerol--glycerol-3-phosphate 3-phosphatidyltransferase, mitochondrial (Pgs1, Q8R4R7); Phosphatidylglycerophosphatase and protein-tyrosine phosphatase 1 (Ptpmt1, Q66GT5); Phosphatidylglycerophosphatase and protein-tyrosine phosphatase 1 (Ptpmt1, Q9D622); Glycerol-3-phosphate acyltransferase; Cardiolipin synthase

Genes in the diagram:
Gpam, Crls1

Metabolites:
(9Z,11Z)-Octadecadienoyl-CoA; CDP-DG(a-21:0/i-15:0); CDP-DG(i-12:0/18:2(9Z,11Z)); Coenzyme A; Cytidine monophosphate; Cytidine triphosphate; Dihydroxyacetone phosphate; Glycerol 3-phosphate; Hydrogen Ion; Isododecanoyl-CoA; LysoPA(i-12:0/0:0); NAD; NADH; PA(i-12:0/18:2(9Z,11Z)); PG(16:0/16:0); PGP(i-12:0/18:2(9Z,11Z)); Phosphate; Pyrophosphate; Water

Reactions among these elements:
1. Dihydroxyacetone phosphate + NADH => Glycerol 3-phosphate + NAD; catalysed by Glycerol-3-phosphate dehydrogenase [NAD(+)], cytoplasmic (Gpd1)
2. Isododecanoyl-CoA + Glycerol 3-phosphate => Coenzyme A + LysoPA(i-12:0/0:0); catalysed by Glycerol-3-phosphate acyltransferase
3. LysoPA(i-12:0/0:0) + (9Z,11Z)-Octadecadienoyl-CoA => PA(i-12:0/18:2(9Z,11Z)) + Coenzyme A; catalysed by 1-Acyl-sn-glycerol-3-phosphate acyltransferase epsilon
4. Cytidine triphosphate + PA(i-12:0/18:2(9Z,11Z)) => Pyrophosphate + CDP-DG(i-12:0/18:2(9Z,11Z)); catalysed by Phosphatidate cytidylyltransferase 2
5. CDP-DG(i-12:0/18:2(9Z,11Z)) + Glycerol 3-phosphate => PGP(i-12:0/18:2(9Z,11Z)) + Cytidine monophosphate; catalysed by CDP-diacylglycerol--glycerol-3-phosphate 3-phosphatidyltransferase, mitochondrial